A KEGG organism pathway
Organism: Mycoplasmoides gallisepticum R(high) (Prokaryotes > Bacteria > Mycoplasmatota > Mycoplasmoides)
The steps and any description are KEGG's general ones. This genome's genes are matched to them by orthology.

## Reaction sequence 1 (genes listed for only part of it)
1. D-Glyceraldehyde 3-phosphate + Pyruvate <=> 1-Deoxy-D-xylulose 5-phosphate. Pyruvate + D-Glyceraldehyde 3-phosphate <=> 1-Deoxy-D-xylulose 5-phosphate + CO2 (R05636, EC 2.2.1.7). Catalysed by 1-deoxy-D-xylulose-5-phosphate synthase: MGAH_1267.
2. 1-Deoxy-D-xylulose 5-phosphate => 2-C-Methyl-D-erythritol 4-phosphate. 2-C-Methyl-D-erythritol 4-phosphate + NADP+ <=> 1-Deoxy-D-xylulose 5-phosphate + NADPH + H+ (R05688, EC 1.1.1.267). Catalysed by 1-deoxy-D-xylulose-5-phosphate reductoisomerase: dxr (MGAH_0787).
3. 2-C-Methyl-D-erythritol 4-phosphate => 4-(Cytidine 5'-diphospho)-2-C-methyl-D-erythritol. Reaction R05633. No gene is listed for this step.
4. 4-(Cytidine 5'-diphospho)-2-C-methyl-D-erythritol => 2-Phospho-4-(cytidine 5'-diphospho)-2-C-methyl-D-erythritol. 4-(Cytidine 5'-diphospho)-2-C-methyl-D-erythritol + ATP <=> 2-Phospho-4-(cytidine 5'-diphospho)-2-C-methyl-D-erythritol + ADP (R05634, EC 2.7.1.148). Catalysed by 4-diphosphocytidyl-2-C-methyl-D-erythritol kinase: ispE (MGAH_0635).
5. 2-Phospho-4-(cytidine 5'-diphospho)-2-C-methyl-D-erythritol => 2-C-Methyl-D-erythritol 2,4-cyclodiphosphate. 2-Phospho-4-(cytidine 5'-diphospho)-2-C-methyl-D-erythritol <=> 2-C-Methyl-D-erythritol 2,4-cyclodiphosphate + CMP (R05637, EC 4.6.1.12). Catalysed by 2-C-methyl-D-erythritol 2,4-cyclodiphosphate synthase: ispF (MGAH_0657).
6. 2-C-Methyl-D-erythritol 2,4-cyclodiphosphate => 1-Hydroxy-2-methyl-2-butenyl 4-diphosphate. 2-C-Methyl-D-erythritol 2,4-cyclodiphosphate + 2 Reduced ferredoxin <=> 1-Hydroxy-2-methyl-2-butenyl 4-diphosphate + H2O + 2 Oxidized ferredoxin (R08689, EC 1.17.7.1). Catalysed by (E)-4-hydroxy-3-methylbut-2-enyl-diphosphate synthase: ispG (MGAH_1156). Alternatively: 1-Hydroxy-2-methyl-2-butenyl 4-diphosphate + H2O + Oxidized flavodoxin <=> 2-C-Methyl-D-erythritol 2,4-cyclodiphosphate + Reduced flavodoxin (R10859, EC 1.17.7.3). Catalysed by (E)-4-hydroxy-3-methylbut-2-enyl-diphosphate synthase: ispG.
7. 1-Hydroxy-2-methyl-2-butenyl 4-diphosphate => Isopentenyl diphosphate. Reaction R05884. No gene is listed for this step.
8. Isopentenyl diphosphate <=> Dimethylallyl diphosphate. Reaction R01123. No gene is listed for this step.

The pathway described above: Terpenoid backbone biosynthesis - Mycoplasmoides gallisepticum R(high)
KEGG pathway mgh00900
Class: Metabolism > Metabolism of terpenoids and polyketides

Terpenoids, also known as isoprenoids, are a large class of natural products consisting of isoprene (C5) units. There are two biosynthetic pathways, the mevalonate pathway and the non-mevalonate pathway or the MEP/DOXP pathway, for the terpenoid building blocks: isopentenyl diphosphate (IPP) and dimethylallyl diphosphate (DMAPP). The action of prenyltransferases then generates higher-order building blocks: geranyl diphosphate (GPP), farsenyl diphosphate (FPP), and geranylgeranyl diphosphate (GGPP), which are the precursors of monoterpenoids (C10), sesquiterpenoids (C15), and diterpenoids (C20), respectively. Condensation of these building blocks gives rise to the precursors of sterols (C30) and carotenoids (C40). The MEP/DOXP pathway is absent in higher animals and fungi, but in green plants the MEP/DOXP and mevalonate pathways co-exist in separate cellular compartments. The MEP/DOXP pathway, operating in the plastids, is responsible for the formation of essential oil monoterpenes and linalyl acetate, some sesquiterpenes, diterpenes, and carotenoids and phytol. The mevalonate pathway, operating in the cytosol, gives rise to triterpenes, sterols, and most sesquiterpenes.
